Histidine metabolism in Escherichia coli (strain 55989 / EAEC)
Subsystem of Path2Models BMID000000140968, a genome-scale metabolic model of Escherichia coli (strain 55989 / EAEC). It holds 11 reactions and 17 genes.
The model assigns no subsystems; reactions are grouped by the KEGG pathway of their KEGG reaction, so a group may be only a fragment of its pathway. Arrows are two-way because the pipeline did not curate directions.

- ATP + 5-phosphoribosyl diphosphate <-> diphosphate(3-) + 1-(5-phospho-D-ribosyl)-ATP in the intracellular. 1-(5-phospho-D-ribosyl)-ATP:diphosphate phospho-alpha-D-ribosyl-transferase (EC 2.4.2.17), encoded by EC55989_2278 or MetaCyc_GJOM_2327_MONOMER. KEGG R01071.
- H(+) + diphosphate(3-) + 1-(5-phosphoribosyl)-5'-AMP <-> 1-(5-phospho-D-ribosyl)-ATP + H2O in the intracellular. Phosphoribosyl-ATP pyrophosphohydrolase (EC 3.6.1.31), encoded by EC55989_2285 or MetaCyc_GJOM_2334_MONOMER. KEGG R04035.
- 3-(imidazol-4-yl)-2-oxopropyl phosphate(2-) + L-glutamate <-> L-histidinol phosphate(1-) + 2-oxoglutarate in the intracellular. 5-Amino-2-oxopentanoate:2-oxoglutarate aminotransferase (EC 2.6.1.9), encoded by EC55989_2280 or MetaCyc_GJOM_2329_MONOMER. KEGG R03243.
- L-histidinol(1+) + phosphate <-> L-histidinol phosphate(1-) + H2O in the intracellular. L-Histidinol-phosphate phosphohydrolase (EC 3.1.3.15), encoded by EC55989_2281 or MetaCyc_GJOM_2330_MONOMER. KEGG R03013.
- 3-(imidazol-4-yl)-2-oxopropyl phosphate(2-) + H2O <-> D-erythro-1-(imidazol-4-yl)glycerol 3-phosphate(2-) in the intracellular. D-erythro-1-(Imidazol-4-yl)glycerol 3-phosphate hydro-lyase (EC 4.2.1.19), encoded by EC55989_2281 or MetaCyc_GJOM_2330_MONOMER. KEGG R03457.
- H(+) + D-erythro-1-(imidazol-4-yl)glycerol 3-phosphate(2-) + 5-amino-1-(5-phospho-D-ribosyl)imidazole-4-carboxamide(2-) + L-glutamate <-> 5-[(5-phospho-1-deoxy-D-ribulos-1-ylimino)methylamino]-1-(5-phospho-D-ribosyl)imidazole-4-carboxamide + L-glutamine zwitterion in the intracellular. R04558 (EC 2.4.2.-, 4.1.3.-), encoded by EC55989_2284 or EC55989_2282 or MetaCyc_GJOM_2331_MONOMER or MetaCyc_GJOM_2333_MONOMER. KEGG R04558.
- 1-(5-phospho-D-ribosyl)-5-[(5-phospho-D-ribosylamino)methylideneamino]imidazole-4-carboxamide(4-) <-> 5-[(5-phospho-1-deoxy-D-ribulos-1-ylimino)methylamino]-1-(5-phospho-D-ribosyl)imidazole-4-carboxamide in the intracellular. N-(5'-Phospho-D-ribosylformimino)-5-amino-1- (5''-phospho-D-ribosyl)-4-imidazolecarboxamide ketol-isomerase (EC 5.3.1.16), encoded by EC55989_2283 or MetaCyc_GJOM_2332_MONOMER. KEGG R04640.
- 1-(5-phospho-D-ribosyl)-5-[(5-phospho-D-ribosylamino)methylideneamino]imidazole-4-carboxamide(4-) <-> 1-(5-phosphoribosyl)-5'-AMP + H2O in the intracellular. 1-(5-phospho-D-ribosyl)-AMP 1,6-hydrolase (EC 3.5.4.19), encoded by EC55989_2285 or MetaCyc_GJOM_2334_MONOMER. KEGG R04037.
- H2O + L-histidinal + NAD(+) <-> 2 H(+) + NADH(2-) + L-histidine zwitterion in the intracellular. L-histidinal:NAD+ oxidoreductase (EC 1.1.1.23), encoded by EC55989_2279 or MetaCyc_GJOM_2328_MONOMER. KEGG R01163.
- H(+) + NADH(2-) + L-histidinal <-> L-histidinol(1+) + NAD(+) in the intracellular. L-Histidinol:NAD+ oxidoreductase (EC 1.1.1.23), encoded by EC55989_2279 or MetaCyc_GJOM_2328_MONOMER. KEGG R03012.
- 2 H(+) + NADH(2-) + imidazole-4-acetate <-> imidazole-4-acetaldehyde + H2O + NAD(+) in the intracellular. Imidazole acetaldehyde:NAD+ oxidoreductase (EC 1.2.1.3), encoded by MetaCyc_GJOM_1494_MONOMER. KEGG R04065.

Genes: EC55989_2278, MetaCyc_GJOM_2327_MONOMER, EC55989_2279, MetaCyc_GJOM_2328_MONOMER, EC55989_2281, MetaCyc_GJOM_2330_MONOMER, EC55989_2280, MetaCyc_GJOM_2329_MONOMER, EC55989_2283, MetaCyc_GJOM_2332_MONOMER, EC55989_2285, MetaCyc_GJOM_2334_MONOMER, EC55989_2284, EC55989_2282, MetaCyc_GJOM_2331_MONOMER, MetaCyc_GJOM_2333_MONOMER, MetaCyc_GJOM_1494_MONOMER